One subsystem of Lactobacillus johnsonii strain 117x (Tjmoutinho/Lactobacillus), a genome-scale metabolic model of Lactobacillus johnsonii: 7 reactions and 5 genes.
The model file names no subsystems; reactions are grouped by the subsystem or pathway that their identifiers have in BiGG, VMH, KEGG or MetaCyc, so a group may be only a fragment of its pathway.

1. L-glutamate 5-semialdehyde dehydratase (spontaneous)
   L-Glutamate5-semialdehyde -> H2O + H+ + 1-Pyrroline-5-carboxylate  (cytosol)

2. gamma-glutamyl-gamma aminobutyric acid dehydrogenase, EC 1.2.1.-
   H2O + NADP + gamma-glutamyl-gamma-butyraldehyde -> NADPH + 2 H+ + gamma-Glutamyl-GABA  (cytosol)
   Genes: 33959_._332_._peg_._347

3. carbamoyl-phosphate:N2-acetyl-L-ornithine carbamoyltransferase, EC 2.1.3.9
   Carbamoylphosphate + N-Acetylornithine -> Phosphate + H+ + N-Acetyl-L-citrulline  (cytosol)
   Genes: 33959_._332_._peg_._1362

4. N2-Acetyl-L-ornithine amidohydrolase, EC 3.5.1.14, 3.5.1.16
   H2O + N-Acetylornithine <-> Acetate + Ornithine  (cytosol)
   Genes: 33959_._332_._peg_._709

5. L-ornithine carboxy-lyase (putrescine-forming), EC 4.1.1.17
   Ornithine + H+ -> CO2 + Putrescine  (cytosol)
   Genes: 33959_._332_._peg_._1412 or 33959_._332_._peg_._341

6. 4-aminobutanal:NAD+ 1-oxidoreductase, EC 1.2.1.-, 1.2.1.19, 1.2.1.3
   H2O + NAD + 4-Aminobutanal -> NADH + 2 H+ + GABA  (cytosol)
   Genes: 33959_._332_._peg_._347

7. rxn05126, EC 1.2.1.-
   H2O + NAD + gamma-glutamyl-gamma-butyraldehyde -> NADH + 2 H+ + gamma-Glutamyl-GABA  (cytosol)
   Genes: 33959_._332_._peg_._347

Genes: 33959_._332_._peg_._1412, 33959_._332_._peg_._341, 33959_._332_._peg_._347, 33959_._332_._peg_._1362, 33959_._332_._peg_._709

Subsystem: Arginine and proline metabolism